SRR9220022.asm1 (Gibbons-Lab/2021_microbiome_course_data): Propanoate metabolism
Organism: an organism or community that the file does not name
5 reactions and 5 genes.
The model file names no subsystems; reactions are grouped by the subsystem or pathway that their identifiers have in BiGG, VMH, KEGG or MetaCyc, so a group may be only a fragment of its pathway.

1. Acetyl-CoA synthase (propionate) (ACS2), EC 6.2.1.17
   ATP + CoA + Propionate (n-C3:0) -> AMP + Propanoyl-CoA + Diphosphate  (cytosol)
   Genes: k141_916_233

2. PACPT_1
   CoA + Propionyladenylate <-> AMP + Propanoyl-CoA  (cytosol)
   Genes: k141_916_233

3. Propionyl-CoA carboxylase (PPCOAC), EC 6.4.1.3
   ATP + Bicarbonate + Propanoyl-CoA -> ADP + H+ + (S)-Methylmalonyl-CoA + Phosphate  (cytosol)
   Genes: k141_1314_53 or k141_262_56 or k141_445_115 or (k141_1314_53 and k141_445_116)

4. APAT_1
   ATP + Propionate (n-C3:0) <-> Propionyladenylate + Diphosphate  (cytosol)
   Genes: k141_916_233

5. (S)-Methylmalonate semialdehyde:NAD+ oxidoreductase (CoA-propanoylating) (MMTSAO), EC 1.2.1.27
   CoA + (S)-Methylmalonate semialdehyde + NAD+ -> CO2 + NADH + Propanoyl-CoA  (cytosol)